Fructose and mannose metabolism in Pseudomonas putida KT2440
Subsystem of model_ppu5 (SystemsBioinformatics/pub-data), a genome-scale metabolic model of Pseudomonas putida KT2440. It holds 9 reactions and 8 genes.

1. R01819 (D-Mannose6-phosphate<=>beta-D-Fructose6-phosphate)
   D-Mannose 6-phosphate <=> beta-D-Fructose 6-phosphate  (C 00001)
   Genes: PP_4860

2. R03688 (L-Fuconate<=>2-Dehydro-3-deoxy-L-fuconate+H2O)
   L-Fuconate <=> 2-Dehydro-3-deoxy-L-fuconate + H2O  (C 00001)
   Genes: PP_2831

3. R03232 (ProteinN(pi)-phospho-L-histidine+D-Fructose<=>Proteinhistidine+D-Fructose1-phosphate)
   D-Fructose + Protein N(pi)-phospho-L-histidine <=> D-Fructose 1-phosphate + Protein histidine  (C 00001)
   Genes: PP_0795

4. R02071 (ATP+D-Fructose1-phosphate<=>ADP+beta-D-Fructose1,6-bisphosphate)
   D-Fructose 1-phosphate + ATP <=> beta-D-Fructose 1,6-bisphosphate + ADP  (C 00001)
   Genes: PP_0794

5. R00885 (GTP+D-Mannose1-phosphate<=>Diphosphate+GDP-mannose)
   D-Mannose 1-phosphate + GTP <=> Diphosphate + GDP-mannose  (C 00001)
   Genes: PP_1776

6. R00888 (GDP-mannose<=>GDP-4-dehydro-6-deoxy-D-mannose+H2O)
   GDP-mannose <=> GDP-4-dehydro-6-deoxy-D-mannose + H2O  (C 00001)
   Genes: PP_1800

7. R03399 (GDP-6-deoxy-D-mannose+NADP+<=>GDP-4-dehydro-6-deoxy-D-mannose+NADPH+H+)
   NADP+ + GDP-6-deoxy-D-mannose <=> GDP-4-dehydro-6-deoxy-D-mannose + H+ + NADPH  (C 00001)
   Genes: PP_1803

8. R03397 (GDP-6-deoxy-D-mannose+NAD+<=>GDP-4-dehydro-6-deoxy-D-mannose+NADH+H+)
   NAD+ + GDP-6-deoxy-D-mannose <=> GDP-4-dehydro-6-deoxy-D-mannose + NADH + H+  (C 00001)
   Genes: PP_1803

9. R03706 ((Alginate)n<=>Oligouronidewith4-deoxy-alpha-L-erythro-hex-4-enopyranuronosylgroup)
   (Alginate)n <=> Oligouronide with 4-deoxy-alpha-L-erythro-hex-4-enopyranuronosyl group  (C 00001)
   Genes: PP_1754

Genes: PP_4860, PP_2831, PP_0795, PP_0794, PP_1776, PP_1800, PP_1754, PP_1803